# Biosynthesis of secondary metabolites - Methyloraptor flagellatus (part 1 of 2)
KEGG pathway mflg01110
Organism: Methyloraptor flagellatus (Prokaryotes > Bacteria > Alphaproteobacteria > Methyloraptor)
Projected from a reference pathway through KEGG orthologs, so not all of it need apply to this organism.
Only part of this genome's gene assignments is listed here.
Class: Pathway map

## Valine/isoleucine biosynthesis, pyruvate => valine / 2-oxobutanoate => isoleucine (module M00019, complete in this genome)
1. Pyruvate <=> (S)-2-Acetolactate. (S)-2-Acetolactate + CO2 <=> 2 Pyruvate (R00226, EC 2.2.1.6). Catalysed by acetolactate synthase I/II/III large subunit: ABS361_14140; acetolactate synthase I/III small subunit: ilvN (ABS361_03070).
2. (S)-2-Acetolactate <=> 3-Hydroxy-3-methyl-2-oxobutanoic acid (R05071, EC 1.1.1.86). Catalysed by ketol-acid reductoisomerase: ilvC (ABS361_03095).
3. 3-Hydroxy-3-methyl-2-oxobutanoic acid <=> (R)-2,3-Dihydroxy-3-methylbutanoate. (R)-2,3-Dihydroxy-3-methylbutanoate + NADP+ <=> 3-Hydroxy-3-methyl-2-oxobutanoic acid + NADPH + H+ (R04440, EC 1.1.1.86). Catalysed by ketol-acid reductoisomerase: ilvC.
* Alternative to steps 2-3: (S)-2-Acetolactate => (R)-2,3-Dihydroxy-3-methylbutanoate. (R)-2,3-Dihydroxy-3-methylbutanoate + NADP+ <=> (S)-2-Acetolactate + NADPH + H+ (R04439, EC 1.1.1.86). Catalysed by ketol-acid reductoisomerase: ilvC.
4. (R)-2,3-Dihydroxy-3-methylbutanoate <=> 3-Methyl-2-oxobutanoic acid. (R)-2,3-Dihydroxy-3-methylbutanoate <=> 3-Methyl-2-oxobutanoic acid + H2O (R04441, EC 4.2.1.9). Catalysed by dihydroxy-acid dehydratase: ilvD (ABS361_11500).
5. 3-Methyl-2-oxobutanoic acid <=> L-Valine. L-Valine + 2-Oxoglutarate <=> 3-Methyl-2-oxobutanoic acid + L-Glutamate (R01214, EC 2.6.1.42). Catalysed by branched-chain amino acid aminotransferase: ABS361_02185.
6. New starting compound: 2-Oxobutanoate <=> (S)-2-Aceto-2-hydroxybutanoate. Pyruvate + 2-Oxobutanoate <=> (S)-2-Aceto-2-hydroxybutanoate + CO2 (R08648, EC 2.2.1.6). Catalysed by acetolactate synthase I/II/III large subunit: ABS361_14140; acetolactate synthase I/III small subunit: ilvN.
7. (S)-2-Aceto-2-hydroxybutanoate <=> (R)-3-Hydroxy-3-methyl-2-oxopentanoate (R05069, EC 1.1.1.86). Catalysed by ketol-acid reductoisomerase: ilvC.
8. (R)-3-Hydroxy-3-methyl-2-oxopentanoate <=> (R)-2,3-Dihydroxy-3-methylpentanoate. (R)-2,3-Dihydroxy-3-methylpentanoate + NADP+ <=> (R)-3-Hydroxy-3-methyl-2-oxopentanoate + NADPH + H+ (R05068, EC 1.1.1.86). Catalysed by ketol-acid reductoisomerase: ilvC.
9. (R)-2,3-Dihydroxy-3-methylpentanoate <=> (S)-3-Methyl-2-oxopentanoic acid. (R)-2,3-Dihydroxy-3-methylpentanoate <=> (S)-3-Methyl-2-oxopentanoic acid + H2O (R05070, EC 4.2.1.9). Catalysed by dihydroxy-acid dehydratase: ilvD.
10. (S)-3-Methyl-2-oxopentanoic acid <=> L-Isoleucine. L-Isoleucine + 2-Oxoglutarate <=> (S)-3-Methyl-2-oxopentanoic acid + L-Glutamate (R02199, EC 2.6.1.42). Catalysed by branched-chain amino acid aminotransferase: ABS361_02185.

## Histidine biosynthesis, PRPP => histidine (module M00026, complete in this genome)
1. 5-Phospho-alpha-D-ribose 1-diphosphate <=> 1-(5-Phospho-D-ribosyl)-ATP. 1-(5-Phospho-D-ribosyl)-ATP + Diphosphate <=> ATP + 5-Phospho-alpha-D-ribose 1-diphosphate (R01071, EC 2.4.2.17). Catalysed by ATP phosphoribosyltransferase: hisG (ABS361_13970).
2. 1-(5-Phospho-D-ribosyl)-ATP <=> Phosphoribosyl-AMP. Reaction R04035.
3. Phosphoribosyl-AMP <=> 5-(5-Phospho-D-ribosylaminoformimino)-1-(5-phosphoribosyl)-imidazole-4-carboxamide. Phosphoribosyl-AMP + H2O <=> 5-(5-Phospho-D-ribosylaminoformimino)-1-(5-phosphoribosyl)-imidazole-4-carboxamide (R04037, EC 3.5.4.19). Catalysed by phosphoribosyl-AMP cyclohydrolase: hisI (ABS361_04235).
4. 5-(5-Phospho-D-ribosylaminoformimino)-1-(5-phosphoribosyl)-imidazole-4-carboxamide <=> N-(5'-Phospho-D-1'-ribulosylformimino)-5-amino-1-(5''-phospho-D-ribosyl)-4-imidazolecarboxamide. Reaction R04640.
5. N-(5'-Phospho-D-1'-ribulosylformimino)-5-amino-1-(5''-phospho-D-ribosyl)-4-imidazolecarboxamide <=> D-erythro-1-(Imidazol-4-yl)glycerol 3-phosphate. N-(5'-Phospho-D-1'-ribulosylformimino)-5-amino-1-(5''-phospho-D-ribosyl)-4-imidazolecarboxamide + L-Glutamine <=> D-erythro-1-(Imidazol-4-yl)glycerol 3-phosphate + 1-(5'-Phosphoribosyl)-5-amino-4-imidazolecarboxamide + L-Glutamate (R04558, EC 4.3.2.10). Catalysed by imidazole glycerol-phosphate synthase subunit HisF: hisF (ABS361_16795); imidazole glycerol-phosphate synthase subunit HisH: hisH (ABS361_16760).
6. D-erythro-1-(Imidazol-4-yl)glycerol 3-phosphate <=> 3-(Imidazol-4-yl)-2-oxopropyl phosphate. D-erythro-1-(Imidazol-4-yl)glycerol 3-phosphate <=> 3-(Imidazol-4-yl)-2-oxopropyl phosphate + H2O (R03457, EC 4.2.1.19). Catalysed by imidazoleglycerol-phosphate dehydratase: hisB (ABS361_16750).
7. 3-(Imidazol-4-yl)-2-oxopropyl phosphate <=> L-Histidinol phosphate. Reaction R03243.
8. L-Histidinol phosphate <=> L-Histidinol. L-Histidinol phosphate + H2O <=> L-Histidinol + Orthophosphate (R03013, EC 3.1.3.15). Catalysed by histidinol-phosphatase: hisN (ABS361_21990).
9. L-Histidinol <=> L-Histidinal. L-Histidinol + NAD+ <=> L-Histidinal + NADH + H+ (R03012, EC 1.1.1.23). Catalysed by histidinol dehydrogenase: hisD (ABS361_00990).
10. L-Histidinal <=> L-Histidine. L-Histidinal + H2O + NAD+ <=> L-Histidine + NADH + H+ (R01163, EC 1.1.1.23). Catalysed by histidinol dehydrogenase: hisD.

## Shikimate pathway, phosphoenolpyruvate + erythrose-4P => chorismate (module M00022, complete in this genome)
1. Phosphoenolpyruvate + D-Erythrose 4-phosphate <=> 2-Dehydro-3-deoxy-D-arabino-heptonate 7-phosphate. Reaction R01826.
2. 2-Dehydro-3-deoxy-D-arabino-heptonate 7-phosphate <=> 3-Dehydroquinate. 2-Dehydro-3-deoxy-D-arabino-heptonate 7-phosphate <=> 3-Dehydroquinate + Orthophosphate (R03083, EC 4.2.3.4). Catalysed by 3-dehydroquinate synthase: aroB (ABS361_21095).
3. 3-Dehydroquinate <=> 3-Dehydroshikimate. 3-Dehydroquinate <=> 3-Dehydroshikimate + H2O (R03084, EC 4.2.1.10). Catalysed by 3-dehydroquinate dehydratase II: aroQ (ABS361_09285).
4. 3-Dehydroshikimate <=> Shikimate. Reaction R02413.
5. Shikimate <=> Shikimate 3-phosphate. Reaction R02412.
6. Shikimate 3-phosphate <=> 5-O-(1-Carboxyvinyl)-3-phosphoshikimate. Phosphoenolpyruvate + Shikimate 3-phosphate <=> Orthophosphate + 5-O-(1-Carboxyvinyl)-3-phosphoshikimate (R03460, EC 2.5.1.19). Catalysed by 3-phosphoshikimate 1-carboxyvinyltransferase: aroA (ABS361_17440).
7. 5-O-(1-Carboxyvinyl)-3-phosphoshikimate <=> Chorismate. 5-O-(1-Carboxyvinyl)-3-phosphoshikimate <=> Chorismate + Orthophosphate (R01714, EC 4.2.3.5). Catalysed by chorismate synthase: aroC (ABS361_13200).

## Tryptophan biosynthesis, chorismate => tryptophan (module M00023, complete in this genome)
1. Chorismate <=> Anthranilate. Chorismate + Ammonia <=> Anthranilate + Pyruvate + H2O (R00985, EC 4.1.3.27). Catalysed by anthranilate synthase component I: trpE (ABS361_08475); anthranilate synthase component II: ABS361_08480. Alternatively: Chorismate + L-Glutamine <=> Anthranilate + Pyruvate + L-Glutamate (R00986, EC 4.1.3.27). Catalysed by anthranilate synthase component I: trpE; anthranilate synthase component II: ABS361_08480.
2. Anthranilate <=> N-(5-Phospho-D-ribosyl)anthranilate. Reaction R01073.
3. N-(5-Phospho-D-ribosyl)anthranilate <=> 1-(2-Carboxyphenylamino)-1-deoxy-D-ribulose 5-phosphate. Reaction R03509.
4. 1-(2-Carboxyphenylamino)-1-deoxy-D-ribulose 5-phosphate <=> Indoleglycerol phosphate. 1-(2-Carboxyphenylamino)-1-deoxy-D-ribulose 5-phosphate <=> Indoleglycerol phosphate + CO2 + H2O (R03508, EC 4.1.1.48). Catalysed by indole-3-glycerol phosphate synthase: trpC (ABS361_08490).
5. Indoleglycerol phosphate <=> L-Tryptophan. L-Serine + Indoleglycerol phosphate <=> L-Tryptophan + D-Glyceraldehyde 3-phosphate + H2O (R02722, EC 4.2.1.20). Catalysed by tryptophan synthase alpha chain: trpA (ABS361_17810).

## Leucine biosynthesis, 2-oxoisovalerate => 2-oxoisocaproate (module M00432, complete in this genome)
1. 3-Methyl-2-oxobutanoic acid + Acetyl-CoA <=> alpha-Isopropylmalate. alpha-Isopropylmalate + CoA <=> Acetyl-CoA + 3-Methyl-2-oxobutanoic acid + H2O (R01213, EC 2.3.3.13). Catalysed by 2-isopropylmalate synthase: ABS361_03125.
2. alpha-Isopropylmalate <=> (2R,3S)-3-Isopropylmalate. alpha-Isopropylmalate <=> 2-Isopropylmaleate + H2O (R03968, EC 4.2.1.33). Catalysed by 3-isopropylmalate/(R)-2-methylmalate dehydratase large subunit: leuC (ABS361_18890); 3-isopropylmalate/(R)-2-methylmalate dehydratase small subunit: leuD (ABS361_19115). Then: (2R,3S)-3-Isopropylmalate <=> 2-Isopropylmaleate + H2O (R04001, EC 4.2.1.33). Catalysed by 3-isopropylmalate/(R)-2-methylmalate dehydratase large subunit: leuC; 3-isopropylmalate/(R)-2-methylmalate dehydratase small subunit: leuD.
3. (2R,3S)-3-Isopropylmalate => 4-Methyl-2-oxopentanoate. (2R,3S)-3-Isopropylmalate + NAD+ <=> (2S)-2-Isopropyl-3-oxosuccinate + NADH + H+ (R04426, EC 1.1.1.85). Catalysed by 3-isopropylmalate dehydrogenase: leuB (ABS361_20200). Then: 4-Methyl-2-oxopentanoate + CO2 <=> (2S)-2-Isopropyl-3-oxosuccinate (R01652). Non-enzymatic.

## Heme biosynthesis, plants and bacteria, glutamate => heme (module M00121, partly present)
1. L-Glutamate <=> L-Glutamyl-tRNA(Glu). tRNA(Glu) + L-Glutamate + ATP <=> L-Glutamyl-tRNA(Glu) + Diphosphate + AMP (R05578, EC 6.1.1.17). Catalysed by glutamyl-tRNA synthetase: gltX (ABS361_08520), gltX (ABS361_11655).
2. L-Glutamyl-tRNA(Glu) <=> (S)-4-Amino-5-oxopentanoate. Reaction R04109.
3. (S)-4-Amino-5-oxopentanoate <=> 5-Aminolevulinate. Reaction R02272.
4. 5-Aminolevulinate <=> Porphobilinogen. 2 5-Aminolevulinate <=> Porphobilinogen + 2 H2O (R00036, EC 4.2.1.24). Catalysed by porphobilinogen synthase: hemB (ABS361_10470).
5. Porphobilinogen <=> Hydroxymethylbilane. 4 Porphobilinogen + H2O <=> Hydroxymethylbilane + 4 Ammonia (R00084, EC 2.5.1.61). Catalysed by hydroxymethylbilane synthase: hemC (ABS361_19300).
6. Hydroxymethylbilane <=> Uroporphyrinogen III. Reaction R03165.
7. Uroporphyrinogen III <=> Coproporphyrinogen III. Uroporphyrinogen III <=> Coproporphyrinogen III + 4 CO2 (R03197, EC 4.1.1.37). Catalysed by uroporphyrinogen decarboxylase: hemE (ABS361_18800).
8. Coproporphyrinogen III <=> Protoporphyrinogen IX. Coproporphyrinogen III + Oxygen <=> Protoporphyrinogen IX + 2 CO2 + 2 H2O (R03220, EC 1.3.3.3). Catalysed by coproporphyrinogen III oxidase: hemF (ABS361_01955). Alternatively: Coproporphyrinogen III + 2 S-Adenosyl-L-methionine <=> Protoporphyrinogen IX + 2 CO2 + 2 L-Methionine + 2 5'-Deoxyadenosine (R06895, EC 1.3.98.3). Catalysed by oxygen-independent coproporphyrinogen III oxidase: hemN (ABS361_14335).
9. Protoporphyrinogen IX => Protoporphyrin. Reaction R03222 or R09489 or R12605.
10. Protoporphyrin <=> Heme. Protoporphyrin + Fe2+ <=> Heme + 2 H+ (R00310, EC 4.98.1.1). Catalysed by protoporphyrin/coproporphyrin ferrochelatase: hemH (ABS361_21895).

## Lysine biosynthesis, DAP aminotransferase pathway, aspartate => lysine (module M00527, partly present)
1. L-Aspartate <=> 4-Phospho-L-aspartate. Reaction R00480.
2. 4-Phospho-L-aspartate <=> L-Aspartate 4-semialdehyde. L-Aspartate 4-semialdehyde + Orthophosphate + NADP+ <=> 4-Phospho-L-aspartate + NADPH + H+ (R02291, EC 1.2.1.11). Catalysed by aspartate-semialdehyde dehydrogenase: ABS361_19945.
3. L-Aspartate 4-semialdehyde <=> (2S,4S)-4-Hydroxy-2,3,4,5-tetrahydrodipicolinate. L-Aspartate 4-semialdehyde + Pyruvate <=> (2S,4S)-4-Hydroxy-2,3,4,5-tetrahydrodipicolinate + H2O (R10147, EC 4.3.3.7). Catalysed by 4-hydroxy-tetrahydrodipicolinate synthase: dapA (ABS361_10630).
4. (2S,4S)-4-Hydroxy-2,3,4,5-tetrahydrodipicolinate <=> 2,3,4,5-Tetrahydrodipicolinate. 2,3,4,5-Tetrahydrodipicolinate + NAD+ + H2O <=> (2S,4S)-4-Hydroxy-2,3,4,5-tetrahydrodipicolinate + NADH + H+ (R04198, EC 1.17.1.8). Catalysed by 4-hydroxy-tetrahydrodipicolinate reductase: dapB (ABS361_07225), dapB (ABS361_16465). Alternatively: 2,3,4,5-Tetrahydrodipicolinate + NADP+ + H2O <=> (2S,4S)-4-Hydroxy-2,3,4,5-tetrahydrodipicolinate + NADPH + H+ (R04199, EC 1.17.1.8). Catalysed by 4-hydroxy-tetrahydrodipicolinate reductase: dapB.
5. 2,3,4,5-Tetrahydrodipicolinate <=> LL-2,6-Diaminoheptanedioate. Reaction R07613.
6. LL-2,6-Diaminoheptanedioate <=> meso-2,6-Diaminoheptanedioate (R02735, EC 5.1.1.7). Catalysed by diaminopimelate epimerase: dapF (ABS361_19210).
7. meso-2,6-Diaminoheptanedioate <=> L-Lysine. Reaction R00451.

## C5 isoprenoid biosynthesis, non-mevalonate pathway (module M00096, partly present)
1. D-Glyceraldehyde 3-phosphate + Pyruvate <=> 1-Deoxy-D-xylulose 5-phosphate. Pyruvate + D-Glyceraldehyde 3-phosphate <=> 1-Deoxy-D-xylulose 5-phosphate + CO2 (R05636, EC 2.2.1.7). Catalysed by 1-deoxy-D-xylulose-5-phosphate synthase: dxs (ABS361_13140).
2. 1-Deoxy-D-xylulose 5-phosphate <=> 2-C-Methyl-D-erythritol 4-phosphate. Reaction R05688.
3. 2-C-Methyl-D-erythritol 4-phosphate <=> 4-(Cytidine 5'-diphospho)-2-C-methyl-D-erythritol. 2-C-Methyl-D-erythritol 4-phosphate + CTP <=> 4-(Cytidine 5'-diphospho)-2-C-methyl-D-erythritol + Diphosphate (R05633, EC 2.7.7.60). Catalysed by 2-C-methyl-D-erythritol 4-phosphate cytidylyltransferase / 2-C-methyl-D-erythritol 2,4-cyclodiphosphate synthase: ABS361_07045.
4. 4-(Cytidine 5'-diphospho)-2-C-methyl-D-erythritol <=> 2-Phospho-4-(cytidine 5'-diphospho)-2-C-methyl-D-erythritol. 4-(Cytidine 5'-diphospho)-2-C-methyl-D-erythritol + ATP <=> 2-Phospho-4-(cytidine 5'-diphospho)-2-C-methyl-D-erythritol + ADP (R05634, EC 2.7.1.148). Catalysed by 4-diphosphocytidyl-2-C-methyl-D-erythritol kinase: ABS361_13405.
5. 2-Phospho-4-(cytidine 5'-diphospho)-2-C-methyl-D-erythritol <=> 2-C-Methyl-D-erythritol 2,4-cyclodiphosphate. 2-Phospho-4-(cytidine 5'-diphospho)-2-C-methyl-D-erythritol <=> 2-C-Methyl-D-erythritol 2,4-cyclodiphosphate + CMP (R05637, EC 4.6.1.12). Catalysed by 2-C-methyl-D-erythritol 4-phosphate cytidylyltransferase / 2-C-methyl-D-erythritol 2,4-cyclodiphosphate synthase: ABS361_07045.
6. 2-C-Methyl-D-erythritol 2,4-cyclodiphosphate <=> 1-Hydroxy-2-methyl-2-butenyl 4-diphosphate. Reaction R08689 or R10859.
7. 1-Hydroxy-2-methyl-2-butenyl 4-diphosphate <=> Isopentenyl diphosphate. 1-Hydroxy-2-methyl-2-butenyl 4-diphosphate + 2 Reduced ferredoxin + 2 H+ <=> Isopentenyl diphosphate + 2 Oxidized ferredoxin + H2O (R05884, EC 1.17.7.4). Catalysed by 4-hydroxy-3-methylbut-2-en-1-yl diphosphate reductase: ispH (ABS361_13605).
8. Isopentenyl diphosphate <=> Dimethylallyl diphosphate. Reaction R01123.

## Trehalose biosynthesis, D-glucose-1P => trehalose (module M00565, partly present)
1. D-Glucose 1-phosphate <=> ADP-glucose. ATP + D-Glucose 1-phosphate <=> Diphosphate + ADP-glucose (R00948, EC 2.7.7.27). Catalysed by glucose-1-phosphate adenylyltransferase: glgC (ABS361_18305).
2. ADP-glucose <=> Amylose. ADP-glucose + Amylose <=> ADP + Amylose (R02421, EC 2.4.1.21). Catalysed by starch synthase: glgA (ABS361_18310).
3. Amylose <=> Starch (R02110, EC 2.4.1.18). Catalysed by 1,4-alpha-glucan branching enzyme: glgB (ABS361_18300).
4. Starch <=> Maltodextrin. Starch + n H2O <=> (n+1) Maltodextrin (R11261, EC 3.2.1.68). Catalysed by isoamylase: glgX (ABS361_18315).
5. Maltodextrin <=> 1-alpha-D-[(1->4)-alpha-D-Glucosyl](n-1)-alpha-D-glucopyranoside. Reaction R01824.
6. 1-alpha-D-[(1->4)-alpha-D-Glucosyl](n-1)-alpha-D-glucopyranoside <=> alpha,alpha-Trehalose. Reaction R11256.

## Ornithine-ammonia cycle (module M00978, partly present)
1. Ammonia <=> L-Glutamine. ATP + L-Glutamate + Ammonia <=> ADP + Orthophosphate + L-Glutamine (R00253, EC 6.3.1.2). Catalysed by glutamine synthetase: ABS361_01165.
2. L-Glutamine <=> Carbamoyl phosphate. 2 ATP + L-Glutamine + HCO3- + H2O <=> 2 ADP + Orthophosphate + L-Glutamate + Carbamoyl phosphate (R00575, EC 6.3.5.5). Catalysed by carbamoyl-phosphate synthase large subunit: carB (ABS361_02390); carbamoyl-phosphate synthase small subunit: carA (ABS361_02430).
3. Carbamoyl phosphate <=> L-Citrulline. Carbamoyl phosphate + L-Ornithine <=> Orthophosphate + L-Citrulline (R01398, EC 2.1.3.3). Catalysed by ornithine carbamoyltransferase: argF (ABS361_14600).
4. L-Citrulline <=> N-(L-Arginino)succinate. Reaction R01954.
5. N-(L-Arginino)succinate <=> L-Arginine. N-(L-Arginino)succinate <=> Fumarate + L-Arginine (R01086, EC 4.3.2.1). Catalysed by argininosuccinate lyase: argH (ABS361_20805).
6. L-Arginine <=> CO2 + Ammonia. Reaction R13308.

## Pantothenate biosynthesis, valine/L-aspartate => pantothenate (module M00119, partly present)
1. L-Valine <=> 3-Methyl-2-oxobutanoic acid. Reaction R01214 (ABS361_02185), as in step 5 of module M00019.
2. 3-Methyl-2-oxobutanoic acid <=> 2-Dehydropantoate. 5,10-Methylenetetrahydrofolate + 3-Methyl-2-oxobutanoic acid + H2O <=> Tetrahydrofolate + 2-Dehydropantoate (R01226, EC 2.1.2.11). Catalysed by 3-methyl-2-oxobutanoate hydroxymethyltransferase: panB (ABS361_00655).
3. 2-Dehydropantoate <=> (R)-Pantoate. Reaction R02472.
4. New starting compound: L-Aspartate <=> beta-Alanine. Reaction R00489.
5. (R)-Pantoate + beta-Alanine <=> Pantothenate. ATP + (R)-Pantoate + beta-Alanine <=> AMP + Diphosphate + Pantothenate (R02473, EC 6.3.2.1). Catalysed by pantoate--beta-alanine ligase: panC (ABS361_04860).

## Further reactions
* 2-Phosphoglycolate <=> Glycolate. 2-Phosphoglycolate + H2O <=> Glycolate + Orthophosphate (R01334, EC 3.1.3.18). Catalysed by phosphoglycolate phosphatase: ABS361_04695, ABS361_19545.
* Glycolate + Oxygen <=> Glyoxylate + Hydrogen peroxide (R00475, EC 1.1.3.15). Catalysed by glycolate dehydrogenase iron-sulfur subunit: glcF (ABS361_14000).
* Glycine <=> L-Serine. 5,10-Methylenetetrahydrofolate + Glycine + H2O <=> Tetrahydrofolate + L-Serine (R00945, EC 2.1.2.1). Catalysed by glycine hydroxymethyltransferase: glyA (ABS361_10460), glyA (ABS361_11460).
* Glycine <=> Ammonia. Glycine + Tetrahydrofolate + NAD+ <=> 5,10-Methylenetetrahydrofolate + Ammonia + CO2 + NADH + H+ (R01221, EC 1.4.1.27). Catalysed by glycine cleavage system P protein (glycine dehydrogenase) subunit 1: gcvPA (ABS361_13570); dihydrolipoyl dehydrogenase: lpdA (ABS361_07010), lpdA (ABS361_20270); glycine cleavage system T protein (aminomethyltransferase): gcvT (ABS361_13560); glycine cleavage system H protein: gcvH (ABS361_13565).
* GTP <=> 2,5-Diamino-6-(5-phospho-D-ribosylamino)pyrimidin-4(3H)-one. GTP + 4 H2O <=> Formate + 2,5-Diamino-6-(5-phospho-D-ribosylamino)pyrimidin-4(3H)-one + 2 Orthophosphate (R00425, EC 3.5.4.25). Catalysed by 3,4-dihydroxy 2-butanone 4-phosphate synthase / GTP cyclohydrolase II: ribB (ABS361_13190).
* 2,5-Diamino-6-(5-phospho-D-ribosylamino)pyrimidin-4(3H)-one <=> 5-Amino-6-(5'-phosphoribosylamino)uracil. 2,5-Diamino-6-(5-phospho-D-ribosylamino)pyrimidin-4(3H)-one + H2O <=> 5-Amino-6-(5'-phosphoribosylamino)uracil + Ammonia (R03459, EC 3.5.4.26). Catalysed by diaminohydroxyphosphoribosylaminopyrimidine deaminase / 5-amino-6-(5-phosphoribosylamino)uracil reductase: ribD (ABS361_10435).
* 5-Amino-6-(5'-phosphoribosylamino)uracil <=> 5-Amino-6-(5'-phospho-D-ribitylamino)uracil. 5-Amino-6-(5'-phospho-D-ribitylamino)uracil + NADP+ <=> 5-Amino-6-(5'-phosphoribosylamino)uracil + NADPH + H+ (R03458, EC 1.1.1.193). Catalysed by diaminohydroxyphosphoribosylaminopyrimidine deaminase / 5-amino-6-(5-phosphoribosylamino)uracil reductase: ribD.
* D-Ribulose 5-phosphate <=> L-3,4-Dihydroxybutan-2-one 4-phosphate. D-Ribulose 5-phosphate <=> L-3,4-Dihydroxybutan-2-one 4-phosphate + Formate (R07281, EC 4.1.99.12). Catalysed by 3,4-dihydroxy 2-butanone 4-phosphate synthase / GTP cyclohydrolase II: ribB.
* Demethylmenaquinol <=> Menaquinol. Demethylmenaquinol + S-Adenosyl-L-methionine <=> Menaquinol + S-Adenosyl-L-homocysteine (R09736, EC 2.1.1.163). Catalysed by demethylmenaquinone methyltransferase / 2-methoxy-6-polyprenyl-1,4-benzoquinol methylase: ubiE (ABS361_16540).
* 4-Hydroxybenzoate + all-trans-Polyprenyl diphosphate <=> 4-Hydroxy-3-polyprenylbenzoate. all-trans-Polyprenyl diphosphate + 4-Hydroxybenzoate <=> 4-Hydroxy-3-polyprenylbenzoate + Diphosphate (R05000, EC 2.5.1.39). Catalysed by 4-hydroxybenzoate polyprenyltransferase: ubiA (ABS361_13805).
* 2-Polyprenyl-6-hydroxyphenol <=> 2-Polyprenyl-6-methoxyphenol. 2-Polyprenyl-6-hydroxyphenol + S-Adenosyl-L-methionine <=> 2-Polyprenyl-6-methoxyphenol + S-Adenosyl-L-homocysteine (R08769, EC 2.1.1.222). Catalysed by 2-polyprenyl-6-hydroxyphenyl methylase / 3-demethylubiquinone-9 3-methyltransferase: ubiG (ABS361_21265).
* 2-Methoxy-6-all-trans-polyprenyl-1,4-benzoquinol <=> 5-Methoxy-2-methyl-3-(all-trans-polyprenyl)benzene-1,4-diol. S-Adenosyl-L-methionine + 2-Methoxy-6-all-trans-polyprenyl-1,4-benzoquinol <=> S-Adenosyl-L-homocysteine + 5-Methoxy-2-methyl-3-(all-trans-polyprenyl)benzene-1,4-diol (R09737, EC 2.1.1.201). Catalysed by demethylmenaquinone methyltransferase / 2-methoxy-6-polyprenyl-1,4-benzoquinol methylase: ubiE.
* 3-Demethylubiquinol <=> Ubiquinol. S-Adenosyl-L-methionine + 3-Demethylubiquinol <=> S-Adenosyl-L-homocysteine + Ubiquinol (R12657, EC 2.1.1.64). Catalysed by 2-polyprenyl-6-hydroxyphenyl methylase / 3-demethylubiquinone-9 3-methyltransferase: ubiG.
* D-Mannose 6-phosphate <=> D-Mannose 1-phosphate (R01818, EC 5.4.2.8). Catalysed by phosphomannomutase / phosphoglucomutase: ABS361_20530.
* Glycine <=> 5-Aminolevulinate. Succinyl-CoA + Glycine <=> 5-Aminolevulinate + CoA + CO2 (R00830, EC 2.3.1.37). Catalysed by 5-aminolevulinate synthase: hemA (ABS361_14250).
* Uroporphyrinogen III <=> Precorrin 2. 2 S-Adenosyl-L-methionine + Uroporphyrinogen III <=> 2 S-Adenosyl-L-homocysteine + Precorrin 2 (R03194, EC 2.1.1.107). Catalysed by uroporphyrin-III C-methyltransferase: cobA (ABS361_19970).
* Anthraniloyl-CoA <=> 2-Methylquinolin-4-ol. Anthraniloyl-CoA + 2 Malonyl-CoA <=> 2-Methylquinolin-4-ol + 3 CO2 + 3 CoA (R12049, EC 2.3.1.-). Catalysed by acyl carrier protein: ABS361_10790.
* Indoleglycerol phosphate <=> Indole. Indoleglycerol phosphate <=> Indole + D-Glyceraldehyde 3-phosphate (R02340, EC 4.2.1.20). Catalysed by tryptophan synthase alpha chain: trpA.
* L-Methionine <=> S-Adenosyl-L-methionine. Orthophosphate + Diphosphate + S-Adenosyl-L-methionine <=> ATP + L-Methionine + H2O (R00177, EC 2.5.1.6). Catalysed by S-adenosylmethionine synthetase: metK (ABS361_17960).
* Citrate <=> cis-Aconitate. Citrate <=> cis-Aconitate + H2O (R01325, EC 4.2.1.3). Catalysed by aconitate hydratase A / 2-methylisocitrate dehydratase: acnA (ABS361_18970).
* cis-Aconitate <=> Isocitrate. Isocitrate <=> cis-Aconitate + H2O (R01900, EC 4.2.1.3). Catalysed by aconitate hydratase A / 2-methylisocitrate dehydratase: acnA.
* (S)-Malate <=> Oxaloacetate. (S)-Malate + NAD+ <=> Oxaloacetate + NADH + H+ (R00342, EC 1.1.1.37). Catalysed by malate dehydrogenase: mdh (ABS361_20235).
* L-Serine <=> O-Acetyl-L-serine. L-Serine + Acetyl-CoA <=> O-Acetyl-L-serine + CoA (R00586, EC 2.3.1.30). Catalysed by serine O-acetyltransferase: cysE (ABS361_04190), cysE (ABS361_09610), cysE (ABS361_11395).
* O-Phospho-L-homoserine <=> L-Threonine. O-Phospho-L-homoserine + H2O <=> L-Threonine + Orthophosphate (R01466, EC 4.2.3.1). Catalysed by threonine synthase: thrC (ABS361_13640).
* dTDP-4-oxo-6-deoxy-D-glucose <=> dTDP-4-dehydro-beta-L-rhamnose (R06514, EC 5.1.3.13). Catalysed by dTDP-4-dehydrorhamnose 3,5-epimerase: rfbC (ABS361_17515).
* Acyl-carrier protein + Malonyl-CoA <=> Malonyl-[acyl-carrier protein]. Malonyl-CoA + Acyl-carrier protein <=> CoA + Malonyl-[acyl-carrier protein] (R01626, EC 2.3.1.39). Catalysed by [acyl-carrier-protein] S-malonyltransferase: fabD (ABS361_09830), fabD (ABS361_10800).
